One subsystem of SRR9220156.asm1 (Gibbons-Lab/2021_microbiome_course_data), a genome-scale metabolic model of an organism or community that the file does not name: 16 reactions and 13 genes.
The model file names no subsystems; reactions are grouped by the subsystem or pathway that their identifiers have in BiGG, VMH, KEGG or MetaCyc, so a group may be only a fragment of its pathway.

- H2O + NAD+ + Propanal → 2 H+ + NADH + Propionate (n-C3:0) in the cytosol. Aldehyde dehydrogenase  propanal  NAD, encoded by k141_246_51.
- Aminoacetaldehyde C2H5NO + H2O + NAD+ → Glycine + 2 H+ + NADH in the cytosol. Aldehyde dehydrogenase  aminoacetaldehyde  NAD, encoded by k141_246_51.
- H2O + NAD+ + Pentanal → 2 H+ + NADH + Pentanoate in the cytosol. Aldehyde dehydrogenase  pentanal  NAD (EC 1.2.1.19, 1.2.1.24, 1.2.1.3), encoded by k141_246_51.
- H2O + Hexanal + NAD+ → 2 H+ + Hexanoate (n-C6:0) + NADH in the cytosol. Aldehyde dehydrogenase  hexanal  NAD (EC 1.2.1.3, 1.2.1.36, 1.2.1.48, 1.2.1.5), encoded by k141_246_51.
- Cellobiose + H2O → 2 D-Glucose in the extracellular space. Beta glucosidase  cellobiose (EC 3.2.1.21, 3.2.1.74), encoded by k141_59_22 or k141_94_24.
- H2O + Alpha Methyl D glucoside → D-Glucose + Methanol in the extracellular space. Beta glucosidase  methyl alpha D glucoside (EC 3.2.1.21), encoded by k141_59_22.
- H2O + Beta Methylglucoside → D-Glucose + Methanol in the extracellular space. Beta glucosidase (EC 3.2.1.21), encoded by k141_59_22.
- D Galactarate → 5 Dehydro 4 deoxy D glucarate + H2O in the cytosol. Galactarate dehydratase (EC 4.2.1.42), encoded by k141_93_30.
- 5 Dehydro 4 deoxy D glucarate → 2 Hydroxy 3 oxopropanoate + Pyruvate in the cytosol. 5 dehydro 4 deoxyglucarate aldolase (EC 4.1.2.20), no gene assigned.
- (R)-Glycerate + NAD+ ⇌ 2 Hydroxy 3 oxopropanoate + H+ + NADH in the cytosol. 2 hydroxy 3 oxopropionate reductase  NAD (EC 1.1.1.60), encoded by k141_93_27.
- D-Glucarate → 5 Dehydro 4 deoxy D glucarate + H2O in the cytosol. Glucarate dehydratase (EC 4.2.1.40), encoded by k141_283_89.
- 2 Glyoxylate + H+ → 2 Hydroxy 3 oxopropanoate + CO2 in the cytosol. Glyoxalate carboligase (EC 4.1.1.47), encoded by k141_206_4.
- 2-Inosose + ATP → ADP + Dihydroxyacetone phosphate + 2 H+ + Malonate semialdehyde in the cytosol. Inositol catabolic reactions  lumped, encoded by k141_93_41.
- Beta D glucose 6 phosphate ⇌ Beta D Glucose 1 phosphate in the cytosol. B phosphoglucomutase (EC 5.4.2.6), encoded by k141_211_42 or k141_246_63.
- H2O + Salicin 6-phosphate → 2 Hydroxymethyl phenol + D-Glucose 6-phosphate in the cytosol. Salicin 6 phosphate glucohydrolase (EC 3.2.1.86), encoded by k141_255_24 or k141_72_42 or k141_94_24 or (k141_72_42 and k141_94_24).
- H+ + L-tartrate → CO2 + (R)-Glycerate in the cytosol. Tartrate decarboxylase (EC 4.1.1.73), encoded by k141_72_107.

Genes: k141_246_51, k141_59_22, k141_94_24, k141_93_30, k141_283_89, k141_206_4, k141_93_27, k141_93_41, k141_211_42, k141_246_63, k141_255_24, k141_72_42, k141_72_107

Subsystem: Carbohydrates and related molecules